D-Glutamine and D-glutamate metabolism in Enterococcus mundtii
Subsystem of 53346.53 (emmamglass/PATHGENN), a genome-scale metabolic model of Enterococcus mundtii. It holds 3 reactions and 4 genes.
The model file names no subsystems; reactions are grouped by the subsystem or pathway that their identifiers have in BiGG, VMH, KEGG or MetaCyc, so a group may be only a fragment of its pathway.
Identifiers like metz:METMT2_0819 are KEGG genes, often of other species, which seem to stand in for this genome's matching genes.

1. UDP-N-acetylmuramate:L-alanine ligase (ADP-forming) (rxn02286_c), EC 6.3.2.8
   UDP-MurNAc + ATP + L-Alanine -> UDP-N-acetylmuramoyl-L-alanine + ADP + Phosphate + H+  (cytosol)
   Genes: metz:METMT2_0819 or emu:EMQU_1554

2. UDP-N-acetylmuramoyl-L-alanine:D-glutamate ligase(ADP-forming) (rxn02008_c), EC 6.3.2.9
   UDP-N-acetylmuramoyl-L-alanine + ATP + D-Glutamate -> UDP-N-acetylmuramoyl-L-alanyl-D-glutamate + ADP + Phosphate + H+  (cytosol)
   Genes: emu:EMQU_0856

3. Glutamate Racemase (rxn00193_c), EC 5.1.1.3
   L-Glutamate <-> D-Glutamate  (cytosol)
   Genes: emu:EMQU_1254

Genes: metz:METMT2_0819, emu:EMQU_1554, emu:EMQU_1254, emu:EMQU_0856